One subsystem of AGORA2 Bacteroides stercoris ATCC 43183, a genome-scale metabolic model of Bacteroides stercoris ATCC 43183, version 2.01: 10 reactions and 10 genes.

reaction | equation | compartment | EC | gene rule | PMID
Erythrose 4-phosphate dehydrogenase | D-Erythrose 4-phosphate + H2O + NAD+ <-> 4-Phospho-D-erythronate + 2 H+ + NADH | cytosol | 1.2.1.72 | 449673.7.3155.peg | -
Erythronate 4-phosphate (4per) dehydrogenase | 4-Phospho-D-erythronate + NAD+ <-> H+ + NADH + 2-Oxo-3-hydroxy-4-phosphobutanoate | cytosol | 1.1.1.290 | 449673.7.2170_3.peg or 449673.7.964_4.peg | -
O-Phospho-4-hydroxy-L-threonine:2-oxoglutarate aminotransferase | L-glutamate + 2-Oxo-3-hydroxy-4-phosphobutanoate <-> 2-Oxoglutarate + O-Phospho-4-hydroxy-L-threonine | cytosol | 2.6.1.52 | 449673.7.963.peg | -
4-Hydroxy-L-threonine synthase | H2O + O-Phospho-4-hydroxy-L-threonine -> 4-Hydroxy-L-threonine + phosphate | cytosol | 4.2.3.1 | 449673.7.peg.305 | -
Pyridoxine 5-phosphate synthase | 1-deoxy-D-xylulose 5-phosphate + NAD+ + O-Phospho-4-hydroxy-L-threonine -> CO2 + 2 H2O + H+ + NADH + Pyridoxine 5-phosphate + phosphate | cytosol | 2.6.99.2 | 449673.7.peg.3269 | -
Pyridoxine 5-Phosphate Oxidase | O2 + Pyridoxine 5-phosphate -> Hydrogen peroxide + Pyridoxal 5-phosphate | cytosol | 1.4.3.5 | 449673.7.1797.peg | -
pyridoxine 5-phosphate oxidase (anaerboic | NAD+ + Pyridoxine 5-phosphate -> H+ + NADH + Pyridoxal 5-phosphate | cytosol | 1.4.3.5 | 449673.7.peg.1797 | -
NAD-dependent threonine 4-phosphate dehydrogenase | NAD+ + O-Phospho-4-hydroxy-L-threonine <-> 2-Amino-3-oxo-4-phosphonooxybutyrate + H+ + NADH | cytosol | 1.1.1.262 | 449673.7.3068_6.peg | -
pyridoxine 5-phosphate synthase | 3-Amino-2-oxopropyl phosphate + 1-deoxy-D-xylulose 5-phosphate -> 2 H2O + H+ + Pyridoxine 5-phosphate + phosphate | cytosol | 2.6.99.2 | 449673.7.3269.peg | -
Pyridoxamine 5-Phosphate Oxidase | H2O + O2 + Pyridoxamine 5-phosphate -> Hydrogen peroxide + Ammonium + Pyridoxal 5-phosphate | cytosol | 1.4.3.5 | 449673.7.peg.1797 | -

Subsystem: Vitamin B6 metabolism